De Novo Triacylglycerol Biosynthesis TG(15:0/18:3(9Z,12Z,15Z)/24:0) (SMP0064949, PW065959)

Organism: Mus musculus
Category: Metabolic

Summary:
A triglyceride (TG, triacylglycerol, TAG, or triacylglyceride) is an ester derived from glycerol and three fatty acids. Triglycerides are the main constituents of body fat in humans and other animals, as well as vegetable fat. They are also present in the blood to enable the bidirectional transference of adipose fat and blood glucose from the liver, and are a major component of human skin oils (Wikipedia). De novo biosynthesis of triglycerides is also known as the phosphatidic acid pathway, and it is mainly associated with the liver and adipose tissue. All membrane-localized enzymes are coloured dark green in the image. First, dihydroxyacetone phosphate (or glycerone phosphate) from glycolysis is used by the cytosolic enzyme glycerol-3-phosphate dehydrogenase [NAD(+)] to synthesize sn-glycerol 3-phosphate. Second, the mitochondrial outer membrane enzyme glycerol-3-phosphate acyltransferase esterifies an acyl-group to the sn-1 position of sn-glycerol 3-phosphate to form 1-acyl-sn-glycerol 3-phosphate (lysophosphatidic acid or LPA). The next three steps are localized to the endoplasmic reticulum membrane. The enzyme 1-acyl-sn-glycerol-3-phosphate acyltransferase converts LPA into phosphatidic acid (1,2-diacyl-sn-glycerol 3-phosphate) by esterifying an acyl-group to the sn-2 position of the glycerol backbone. Next, magnesium-dependent phosphatidate phosphatase catalyzes the conversion of phosphatidic acid into diacylglycerol. Last, the enzyme diacylglycerol O-acyltransferase synthesizes triacylglycerol from diacylglycerol and a fatty acyl-CoA.

Reactions and transport:
1. NADH + Dihydroxyacetone phosphate + Hydrogen Ion => NAD + Glycerol 3-phosphate; catalyst: Glycerol-3-phosphate dehydrogenase [NAD(+)], cytoplasmic (Gpd1)
2. Pentadecanoyl-CoA + Glycerol 3-phosphate => Coenzyme A + LPA(15:0/0:0); catalyst: Glycerol-3-phosphate acyltransferase 1, mitochondrial (Gpam)
3. Transport: LPA(15:0/0:0) [Mitochondrial Outer Membrane] => LPA(15:0/0:0) [Endoplasmic Reticulum Membrane]
4. alpha-Linolenoyl-CoA + LPA(15:0/0:0) => Coenzyme A + PA(15:0/18:3(9Z,12Z,15Z)); catalyst: 1-acyl-sn-glycerol-3-phosphate acyltransferase beta (Agpat2)
5. Water + PA(15:0/18:3(9Z,12Z,15Z)) => DG(15:0/18:3(9Z,12Z,15Z)/0:0) + Phosphate; catalyst: Phosphatidate phosphatase LPIN1 (Lpin1)
6. Tetracosanoyl-CoA + DG(15:0/18:3(9Z,12Z,15Z)/0:0) => Coenzyme A + TG(15:0/18:3(9Z,12Z,15Z)/24:0); catalyst: Diacylglycerol O-acyltransferase 1 (Dgat1)

Linked pathways:
Glycolysis via Dihydroxyacetone phosphate

Proteins:
Diacylglycerol O-acyltransferase 1 (Dgat1, Q9Z2A7); Glycerol-3-phosphate acyltransferase 1, mitochondrial (Gpam, Q61586); Phosphatidate phosphatase LPIN1 (Lpin1, Q91ZP3); 1-acyl-sn-glycerol-3-phosphate acyltransferase beta (Agpat2, Q8K3K7); Glycerol-3-phosphate dehydrogenase [NAD(+)], cytoplasmic (Gpd1, P13707)

Metabolites:
Coenzyme A; DG(15:0/18:3(9Z,12Z,15Z)/0:0); Dihydroxyacetone phosphate; Glycerol 3-phosphate; Hydrogen Ion; LPA(15:0/0:0); NAD; NADH; PA(15:0/18:3(9Z,12Z,15Z)); Pentadecanoyl-CoA; Phosphate; TG(15:0/18:3(9Z,12Z,15Z)/24:0); Tetracosanoyl-CoA; Water; alpha-Linolenoyl-CoA